A KEGG organism pathway
Organism: Wolbachia endosymbiont of Drosophila aff. chauvacae BK-2020 (Prokaryotes > Bacteria > Alphaproteobacteria > Wolbachia)
Derived from the reference map by orthology, which does not show that the pathway is active here.

Reaction sequence 1 (genes listed for only part of it)
1) GTP => 2,5-Diamino-6-(5-phospho-D-ribosylamino)pyrimidin-4(3H)-one. GTP + 4 H2O <=> Formate + 2,5-Diamino-6-(5-phospho-D-ribosylamino)pyrimidin-4(3H)-one + 2 Orthophosphate (R00425, EC 3.5.4.25). Catalysed by GTP cyclohydrolase II: R0F62_00795.
2) 2,5-Diamino-6-(5-phospho-D-ribosylamino)pyrimidin-4(3H)-one => 5-Amino-6-(5'-phosphoribosylamino)uracil. 2,5-Diamino-6-(5-phospho-D-ribosylamino)pyrimidin-4(3H)-one + H2O <=> 5-Amino-6-(5'-phosphoribosylamino)uracil + Ammonia (R03459, EC 3.5.4.26). Catalysed by diaminohydroxyphosphoribosylaminopyrimidine deaminase / 5-amino-6-(5-phosphoribosylamino)uracil reductase: ribD (R0F62_03890).
3) 5-Amino-6-(5'-phosphoribosylamino)uracil => 5-Amino-6-(5'-phospho-D-ribitylamino)uracil. 5-Amino-6-(5'-phospho-D-ribitylamino)uracil + NADP+ <=> 5-Amino-6-(5'-phosphoribosylamino)uracil + NADPH + H+ (R03458, EC 1.1.1.193). Catalysed by diaminohydroxyphosphoribosylaminopyrimidine deaminase / 5-amino-6-(5-phosphoribosylamino)uracil reductase: ribD.
4) 5-Amino-6-(5'-phospho-D-ribitylamino)uracil => 5-Amino-6-(1-D-ribitylamino)uracil. Reaction R07280. No gene is listed for this step.
5) New starting compound: D-Ribulose 5-phosphate => L-3,4-Dihydroxybutan-2-one 4-phosphate. D-Ribulose 5-phosphate <=> L-3,4-Dihydroxybutan-2-one 4-phosphate + Formate (R07281, EC 4.1.99.12). Catalysed by 3,4-dihydroxy 2-butanone 4-phosphate synthase: ribB (R0F62_05125).
6) 5-Amino-6-(1-D-ribitylamino)uracil + L-3,4-Dihydroxybutan-2-one 4-phosphate => 6,7-Dimethyl-8-(D-ribityl)lumazine. 5-Amino-6-(1-D-ribitylamino)uracil + L-3,4-Dihydroxybutan-2-one 4-phosphate <=> 6,7-Dimethyl-8-(D-ribityl)lumazine + 2 H2O + Orthophosphate (R04457, EC 2.5.1.78). Catalysed by 6,7-dimethyl-8-ribityllumazine synthase: R0F62_06185.
7) 6,7-Dimethyl-8-(D-ribityl)lumazine => Riboflavin. 2 6,7-Dimethyl-8-(D-ribityl)lumazine <=> Riboflavin + 5-Amino-6-(1-D-ribitylamino)uracil (R00066, EC 2.5.1.9). Catalysed by riboflavin synthase: R0F62_00205.
8) Riboflavin => FMN. ATP + Riboflavin <=> ADP + FMN (R00549, EC 2.7.1.26). Catalysed by riboflavin kinase / FMN adenylyltransferase: ribF (R0F62_03650).
9) FMN => FAD. ATP + FMN <=> Diphosphate + FAD (R00161, EC 2.7.7.2). Catalysed by riboflavin kinase / FMN adenylyltransferase: ribF.

Further reactions
- Dimethylallyl phosphate + Reduced FMN => Prenylated FMNH2. Dimethylallyl phosphate + Reduced FMN <=> Prenylated FMNH2 + Orthophosphate (R11225, EC 2.5.1.129). Catalysed by flavin prenyltransferase: R0F62_05875.

This pathway is Riboflavin metabolism - Wolbachia endosymbiont of Drosophila aff. chauvacae BK-2020.
KEGG pathway wedc00740
Class: Metabolism > Metabolism of cofactors and vitamins
